Sulfur metabolism in Bacillus cereus MSX A12
Subsystem of AGORA2 Bacillus cereus MSX A12, a genome-scale metabolic model of Bacillus cereus MSX A12, version 2.01. It holds 12 reactions and 27 genes.

1. S-Alkyl-L-cysteine S-oxide alkyl-sulfenate-lyase (ACOASL)
   S-Alkyl-L-cysteine S-oxide ⇌ 2-aminoacrylic acid + Alkyl sulfenate  (cytosol)
   Genes: WP_000122291.1 or WP_001175834.1 or II7_RS18825 or WP_001201909.1 or II7_RS25495

2. Adenosine phosphosulfate reductase (Menaquinol) (APSRmq), EC 1.8.4.8
   Menaquinol 8 + Phosphoadenosine phosphosulfate → 2 H+ + Menaquinone 8 + adenosine 3,5-bismonophosphate(4-) + Sulfite  (cytosol)
   Genes: 1053221.3.2817_12.peg

3. Sulfite reductase (ferredoxin) (FXXRDO), EC 1.8.7.1
   3 Oxidized ferredoxin + 3 H2O + Hydrogen sulfide ⇌ 3 Reduced ferredoxin + 2 H+ + Sulfite  (cytosol)
   Genes: II7_RS13920

4. sulfite reductase (NADPH2) (SULRi), EC 1.8.1.2
   5 H+ + 3 NADPH + Sulfite → 3 H2O + Hydrogen sulfide + 3 NADP+  (cytosol)
   Genes: 1053221.3.4262_15.peg

5. Thiosulfate thiol sulfurtransferase (TSULST)
   2 Reduced glutathione + thiosulfate(2-) ⇌ Oxidized glutathione + Hydrogen sulfide + Sulfite  (cytosol)
   Genes: WP_001020770.1 or II7_RS19515 or WP_000439906.1 or II7_RS19685 or WP_000973746.1

6. thiol-containing-reductant:hydroperoxide oxidoreductase (H2O2OR)
   2 Aryl thiol + Hydroperoxide ⇌ H2O + alcohol + Oxidized thiol-containing reductant (R-S-S-R)  (cytosol)
   Genes: WP_000924421.1 or WP_000633716.1 or WP_001133472.1

7. 2-mercaptoethanesulfonate,acetoacetate:NADP+ oxidoreductase (MESAAOR)
   Acetoacetate + Coenzyme M + NADP+ ⇌ CO2 + NADPH + 2-(2-Oxopropylthio)ethanesulfonate  (cytosol)
   Genes: WP_001288072.1

8. S-Methyl-3-phospho-1-thio-D-glycerate phosphohydrolase (MPTGPH)
   H2O + S-Methyl-3-phospho-1-thio-D-glycerate ⇌ H+ + S-Methyl-1-thio-D-glycerate + phosphate  (cytosol)
   Genes: II7_RS10395 or WP_000288837.1

9. Sulfoacetaldehyde acetyltransferase (SACALDACT), EC 2.3.3.15
   phosphate + Sulfoacetaldehyde → Acetyl phosphate + H+ + Sulfite  (cytosol)
   Genes: II7_RS09825

10. FMN-dependent monooxygenase taurine (TFMO2)
   Reduced FMN + O2 + Taurine → Aminoacetaldehyde + FMN + H2O + H+ + Sulfite  (cytosol)
   Genes: II7_RS06965 or WP_000422270.1

11. AMP,sulfite:thioredoxin-disulfide oxidoreductase(adenosine-5-phosphosulfate-forming) (PAAMOR), EC 1.8.4.10
   H2O + Phosphoadenosine phosphosulfate + Reduced thioredoxin → AMP + 2 H+ + phosphate + Sulfite + Oxidized thioredoxin  (cytosol)
   Genes: II7_RS13935 and II7_RS13935

12. Thioredoxin reductase (EC 1.8.1.9) (TRDRr)
   H+ + NADPH + Oxidized thioredoxin ⇌ NADP+ + Reduced thioredoxin  (cytosol)
   Genes: II7_RS25600 or II7_RS13565 or II7_RS23900 or II7_RS27205

Genes: WP_000122291.1, WP_001175834.1, II7_RS18825, WP_001201909.1, II7_RS25495, 1053221.3.2817_12.peg, II7_RS13920, WP_000924421.1, WP_000633716.1, WP_001133472.1, WP_001288072.1, II7_RS10395, WP_000288837.1, II7_RS13935, II7_RS09825, 1053221.3.4262_15.peg, II7_RS06965, WP_000422270.1, II7_RS25600, II7_RS13565, II7_RS23900, II7_RS27205, WP_001020770.1, II7_RS19515, WP_000439906.1, II7_RS19685, WP_000973746.1